A KEGG organism pathway
Organism: Saccharopolyspora erythraea (Prokaryotes > Bacteria > Actinomycetota > Saccharopolyspora)
Genes are placed on KEGG's reference pathway by orthology. The organism may not use every step.

Reaction sequence 1
Step 1: Pyruvate => (S)-2-Acetolactate. (S)-2-Acetolactate + CO2 <=> 2 Pyruvate (R00226, EC 2.2.1.6). Catalysed by acetolactate synthase I/II/III large subunit: ilvB (SACE_0604), ilvB1 (SACE_3465), ilvX (SACE_3908), ilvB1 (SACE_4565), ilvB4 (SACE_5632), ilvB (SACE_6159); acetolactate synthase I/III small subunit: ilvN (SACE_6158).
Step 2: (S)-2-Acetolactate <=> 3-Hydroxy-3-methyl-2-oxobutanoic acid (R05071, EC 1.1.1.86). Catalysed by ketol-acid reductoisomerase: ilvC (SACE_6157).
Step 3: 3-Hydroxy-3-methyl-2-oxobutanoic acid => (R)-2,3-Dihydroxy-3-methylbutanoate. (R)-2,3-Dihydroxy-3-methylbutanoate + NADP+ <=> 3-Hydroxy-3-methyl-2-oxobutanoic acid + NADPH + H+ (R04440, EC 1.1.1.86). Catalysed by ketol-acid reductoisomerase: ilvC.
Alternative to steps 2-3: (S)-2-Acetolactate => (R)-2,3-Dihydroxy-3-methylbutanoate. (R)-2,3-Dihydroxy-3-methylbutanoate + NADP+ <=> (S)-2-Acetolactate + NADPH + H+ (R04439, EC 1.1.1.86). Catalysed by ketol-acid reductoisomerase: ilvC.
Step 4: (R)-2,3-Dihydroxy-3-methylbutanoate => 3-Methyl-2-oxobutanoic acid. (R)-2,3-Dihydroxy-3-methylbutanoate <=> 3-Methyl-2-oxobutanoic acid + H2O (R04441, EC 4.2.1.9). Catalysed by dihydroxy-acid dehydratase: ilvD (SACE_1280), ilvD (SACE_6161).
Step 5: 3-Methyl-2-oxobutanoic acid <=> L-Valine. L-Valine + 2-Oxoglutarate <=> 3-Methyl-2-oxobutanoic acid + L-Glutamate (R01214, EC 2.6.1.42). Catalysed by branched-chain amino acid aminotransferase: SACE_1646.
Step 6: New starting compound: 2-Oxobutanoate => (S)-2-Aceto-2-hydroxybutanoate. Pyruvate + 2-Oxobutanoate <=> (S)-2-Aceto-2-hydroxybutanoate + CO2 (R08648, EC 2.2.1.6). Catalysed by acetolactate synthase I/II/III large subunit: ilvB, ilvB1, ilvX, ilvB4; acetolactate synthase I/III small subunit: ilvN.
Step 7: (S)-2-Aceto-2-hydroxybutanoate <=> (R)-3-Hydroxy-3-methyl-2-oxopentanoate (R05069, EC 1.1.1.86). Catalysed by ketol-acid reductoisomerase: ilvC.
Step 8: (R)-3-Hydroxy-3-methyl-2-oxopentanoate => (R)-2,3-Dihydroxy-3-methylpentanoate. (R)-2,3-Dihydroxy-3-methylpentanoate + NADP+ <=> (R)-3-Hydroxy-3-methyl-2-oxopentanoate + NADPH + H+ (R05068, EC 1.1.1.86). Catalysed by ketol-acid reductoisomerase: ilvC.
Step 9: (R)-2,3-Dihydroxy-3-methylpentanoate => (S)-3-Methyl-2-oxopentanoic acid. (R)-2,3-Dihydroxy-3-methylpentanoate <=> (S)-3-Methyl-2-oxopentanoic acid + H2O (R05070, EC 4.2.1.9). Catalysed by dihydroxy-acid dehydratase: ilvD.
Step 10: (S)-3-Methyl-2-oxopentanoic acid <=> L-Isoleucine. L-Isoleucine + 2-Oxoglutarate <=> (S)-3-Methyl-2-oxopentanoic acid + L-Glutamate (R02199, EC 2.6.1.42). Catalysed by branched-chain amino acid aminotransferase: SACE_1646.

Reaction sequence 2
Step 1: L-Aspartate => 4-Phospho-L-aspartate. ATP + L-Aspartate <=> ADP + 4-Phospho-L-aspartate (R00480, EC 2.7.2.4). Catalysed by aspartate kinase: lysC (SACE_0282).
Step 2: 4-Phospho-L-aspartate => L-Aspartate 4-semialdehyde. L-Aspartate 4-semialdehyde + Orthophosphate + NADP+ <=> 4-Phospho-L-aspartate + NADPH + H+ (R02291, EC 1.2.1.11). Catalysed by aspartate-semialdehyde dehydrogenase: SACE_0283.
Step 3: L-Aspartate 4-semialdehyde => (2S,4S)-4-Hydroxy-2,3,4,5-tetrahydrodipicolinate. L-Aspartate 4-semialdehyde + Pyruvate <=> (2S,4S)-4-Hydroxy-2,3,4,5-tetrahydrodipicolinate + H2O (R10147, EC 4.3.3.7). Catalysed by 4-hydroxy-tetrahydrodipicolinate synthase: dapA4 (SACE_1253), dapA (SACE_1629), dapA2 (SACE_2548), dapA (SACE_4604), dapAch1 (SACE_5158), dapA (SACE_5899).
Step 4: (2S,4S)-4-Hydroxy-2,3,4,5-tetrahydrodipicolinate => 2,3,4,5-Tetrahydrodipicolinate. 2,3,4,5-Tetrahydrodipicolinate + NAD+ + H2O <=> (2S,4S)-4-Hydroxy-2,3,4,5-tetrahydrodipicolinate + NADH + H+ (R04198, EC 1.17.1.8). Catalysed by 4-hydroxy-tetrahydrodipicolinate reductase: dapB (SACE_5912). Alternatively: 2,3,4,5-Tetrahydrodipicolinate + NADP+ + H2O <=> (2S,4S)-4-Hydroxy-2,3,4,5-tetrahydrodipicolinate + NADPH + H+ (R04199, EC 1.17.1.8). Catalysed by 4-hydroxy-tetrahydrodipicolinate reductase: dapB.
Step 5: 2,3,4,5-Tetrahydrodipicolinate => N-Succinyl-2-L-amino-6-oxoheptanedioate. Succinyl-CoA + 2,3,4,5-Tetrahydrodipicolinate + H2O <=> CoA + N-Succinyl-2-L-amino-6-oxoheptanedioate (R04365, EC 2.3.1.117). Catalysed by 2,3,4,5-tetrahydropyridine-2,6-dicarboxylate N-succinyltransferase: dapD (SACE_1013).
Step 6: N-Succinyl-2-L-amino-6-oxoheptanedioate => N-Succinyl-LL-2,6-diaminoheptanedioate. N-Succinyl-LL-2,6-diaminoheptanedioate + 2-Oxoglutarate <=> N-Succinyl-2-L-amino-6-oxoheptanedioate + L-Glutamate (R04475, EC 2.6.1.17). Catalysed by acetylornithine/N-succinyldiaminopimelate aminotransferase: argD (SACE_5259); N-succinyldiaminopimelate aminotransferase: SACE_6995.
Step 7: N-Succinyl-LL-2,6-diaminoheptanedioate => LL-2,6-Diaminoheptanedioate. N-Succinyl-LL-2,6-diaminoheptanedioate + H2O <=> Succinate + LL-2,6-Diaminoheptanedioate (R02734, EC 3.5.1.18). Catalysed by succinyl-diaminopimelate desuccinylase: dapE (SACE_1018).
Step 8: LL-2,6-Diaminoheptanedioate <=> meso-2,6-Diaminoheptanedioate (R02735, EC 5.1.1.7). Catalysed by diaminopimelate epimerase: dapF (SACE_1753).
Step 9: meso-2,6-Diaminoheptanedioate => L-Lysine. meso-2,6-Diaminoheptanedioate <=> L-Lysine + CO2 (R00451, EC 4.1.1.20). Catalysed by diaminopimelate decarboxylase: SACE_2107, lysA (SACE_6299).

Reaction sequence 3
Step 1: 5-Phospho-alpha-D-ribose 1-diphosphate => 1-(5-Phospho-D-ribosyl)-ATP. 1-(5-Phospho-D-ribosyl)-ATP + Diphosphate <=> ATP + 5-Phospho-alpha-D-ribose 1-diphosphate (R01071, EC 2.4.2.17). Catalysed by ATP phosphoribosyltransferase: hisG (SACE_2238).
Step 2: 1-(5-Phospho-D-ribosyl)-ATP => Phosphoribosyl-AMP. 1-(5-Phospho-D-ribosyl)-ATP + H2O <=> Phosphoribosyl-AMP + Diphosphate (R04035, EC 3.6.1.31). Catalysed by phosphoribosyl-ATP pyrophosphohydrolase: hisE (SACE_2237).
Step 3: Phosphoribosyl-AMP => 5-(5-Phospho-D-ribosylaminoformimino)-1-(5-phosphoribosyl)-imidazole-4-carboxamide. Phosphoribosyl-AMP + H2O <=> 5-(5-Phospho-D-ribosylaminoformimino)-1-(5-phosphoribosyl)-imidazole-4-carboxamide (R04037, EC 3.5.4.19). Catalysed by phosphoribosyl-AMP cyclohydrolase: hisI (SACE_5755).
Step 4: 5-(5-Phospho-D-ribosylaminoformimino)-1-(5-phosphoribosyl)-imidazole-4-carboxamide <=> N-(5'-Phospho-D-1'-ribulosylformimino)-5-amino-1-(5''-phospho-D-ribosyl)-4-imidazolecarboxamide (R04640, EC 5.3.1.16). Catalysed by phosphoribosyl isomerase A: hisA (SACE_5759).
Step 5: N-(5'-Phospho-D-1'-ribulosylformimino)-5-amino-1-(5''-phospho-D-ribosyl)-4-imidazolecarboxamide => D-erythro-1-(Imidazol-4-yl)glycerol 3-phosphate. N-(5'-Phospho-D-1'-ribulosylformimino)-5-amino-1-(5''-phospho-D-ribosyl)-4-imidazolecarboxamide + L-Glutamine <=> D-erythro-1-(Imidazol-4-yl)glycerol 3-phosphate + 1-(5'-Phosphoribosyl)-5-amino-4-imidazolecarboxamide + L-Glutamate (R04558, EC 4.3.2.10). Catalysed by imidazole glycerol-phosphate synthase subunit HisF: hisF (SACE_5756); imidazole glycerol-phosphate synthase subunit HisH: hisH (SACE_5761).
Step 6: D-erythro-1-(Imidazol-4-yl)glycerol 3-phosphate => 3-(Imidazol-4-yl)-2-oxopropyl phosphate. D-erythro-1-(Imidazol-4-yl)glycerol 3-phosphate <=> 3-(Imidazol-4-yl)-2-oxopropyl phosphate + H2O (R03457, EC 4.2.1.19). Catalysed by imidazoleglycerol-phosphate dehydratase: hisB (SACE_5776).
Step 7: 3-(Imidazol-4-yl)-2-oxopropyl phosphate => L-Histidinol phosphate. L-Histidinol phosphate + 2-Oxoglutarate <=> 3-(Imidazol-4-yl)-2-oxopropyl phosphate + L-Glutamate (R03243, EC 2.6.1.9). Catalysed by histidinol-phosphate aminotransferase: hisC2 (SACE_0217), cobC (SACE_1581), hisC2 (SACE_4645), hisC-1 (SACE_5777).
Step 8: L-Histidinol phosphate => L-Histidinol. L-Histidinol phosphate + H2O <=> L-Histidinol + Orthophosphate (R03013, EC 3.1.3.15). Catalysed by histidinol-phosphatase: SACE_6492.
Step 9: L-Histidinol => L-Histidinal. L-Histidinol + NAD+ <=> L-Histidinal + NADH + H+ (R03012, EC 1.1.1.23). Catalysed by histidinol dehydrogenase: hisD (SACE_5778).
Step 10: L-Histidinal => L-Histidine. L-Histidinal + H2O + NAD+ <=> L-Histidine + NADH + H+ (R01163, EC 1.1.1.23). Catalysed by histidinol dehydrogenase: hisD.

Reaction sequence 4
Step 1: Chorismate => Anthranilate. Chorismate + Ammonia <=> Anthranilate + Pyruvate + H2O (R00985, EC 4.1.3.27). Catalysed by anthranilate synthase component I: trpE (SACE_2689), trpE (SACE_5753); anthranilate synthase component II: SACE_5354. Alternatively: Chorismate + L-Glutamine <=> Anthranilate + Pyruvate + L-Glutamate (R00986, EC 4.1.3.27). Catalysed by anthranilate synthase component I: trpE; anthranilate synthase component II: SACE_5354.
Step 2: Anthranilate => N-(5-Phospho-D-ribosyl)anthranilate. N-(5-Phospho-D-ribosyl)anthranilate + Diphosphate <=> Anthranilate + 5-Phospho-alpha-D-ribose 1-diphosphate (R01073, EC 2.4.2.18). Catalysed by anthranilate phosphoribosyltransferase: trpD (SACE_1681).
Step 3: N-(5-Phospho-D-ribosyl)anthranilate <=> 1-(2-Carboxyphenylamino)-1-deoxy-D-ribulose 5-phosphate (R03509, EC 5.3.1.24). Catalysed by phosphoribosyl isomerase A: hisA.
Step 4: 1-(2-Carboxyphenylamino)-1-deoxy-D-ribulose 5-phosphate => Indoleglycerol phosphate. 1-(2-Carboxyphenylamino)-1-deoxy-D-ribulose 5-phosphate <=> Indoleglycerol phosphate + CO2 + H2O (R03508, EC 4.1.1.48). Catalysed by indole-3-glycerol phosphate synthase: trpC (SACE_5750).
Step 5: Indoleglycerol phosphate => L-Tryptophan. L-Serine + Indoleglycerol phosphate <=> L-Tryptophan + D-Glyceraldehyde 3-phosphate + H2O (R02722, EC 4.2.1.20). Catalysed by tryptophan synthase alpha chain: trpA (SACE_5748); tryptophan synthase beta chain: trpB (SACE_5749).

Reaction sequence 5
Step 1: L-Glutamate => N-Acetyl-L-glutamate. Acetyl-CoA + L-Glutamate <=> CoA + N-Acetyl-L-glutamate (R00259, EC 2.3.1.1). Catalysed by amino-acid N-acetyltransferase: SACE_5883, SACE_5884; glutamate N-acetyltransferase / amino-acid N-acetyltransferase: argJ (SACE_5261); N-acetylglutamate synthase: SACE_2044.
Step 2: N-Acetyl-L-glutamate => N-Acetyl-L-glutamate 5-phosphate. ATP + N-Acetyl-L-glutamate <=> ADP + N-Acetyl-L-glutamate 5-phosphate (R02649, EC 2.7.2.8). Catalysed by acetylglutamate kinase: argB (SACE_5260).
Step 3: N-Acetyl-L-glutamate 5-phosphate => N-Acetyl-L-glutamate 5-semialdehyde. N-Acetyl-L-glutamate 5-semialdehyde + Orthophosphate + NADP+ <=> N-Acetyl-L-glutamate 5-phosphate + NADPH + H+ (R03443, EC 1.2.1.38). Catalysed by N-acetyl-gamma-glutamyl-phosphate reductase: SACE_5263.
Step 4: N-Acetyl-L-glutamate 5-semialdehyde => N-Acetylornithine. N-Acetylornithine + 2-Oxoglutarate <=> N-Acetyl-L-glutamate 5-semialdehyde + L-Glutamate (R02283, EC 2.6.1.11). Catalysed by acetylornithine/N-succinyldiaminopimelate aminotransferase: argD.
Step 5: N-Acetylornithine => L-Ornithine. N-Acetylornithine + H2O <=> Acetate + L-Ornithine (R00669, EC 3.5.1.16). Catalysed by acetylornithine deacetylase: SACE_6656. Alternatively: N-Acetylornithine + L-Glutamate <=> L-Ornithine + N-Acetyl-L-glutamate (R02282, EC 2.3.1.35). Catalysed by glutamate N-acetyltransferase / amino-acid N-acetyltransferase: argJ.

Reaction sequence 6
Step 1: Glycerone phosphate <=> D-Glyceraldehyde 3-phosphate. D-Glyceraldehyde 3-phosphate <=> Glycerone phosphate (R01015, EC 5.3.1.1). Catalysed by triosephosphate isomerase (TIM): tpiA (SACE_2145).
Step 2: D-Glyceraldehyde 3-phosphate <=> 3-Phospho-D-glyceroyl phosphate. D-Glyceraldehyde 3-phosphate + Orthophosphate + NAD+ <=> 3-Phospho-D-glyceroyl phosphate + NADH + H+ (R01061, EC 1.2.1.12). Catalysed by glyceraldehyde 3-phosphate dehydrogenase (phosphorylating): gap (SACE_2143).
Step 3: 3-Phospho-D-glyceroyl phosphate <=> 3-Phospho-D-glycerate. ATP + 3-Phospho-D-glycerate <=> ADP + 3-Phospho-D-glyceroyl phosphate (R01512, EC 2.7.2.3). Catalysed by phosphoglycerate kinase: pgk (SACE_2144).
Step 4: 3-Phospho-D-glycerate <=> 2-Phospho-D-glycerate. 2-Phospho-D-glycerate <=> 3-Phospho-D-glycerate (R01518, EC 5.4.2.11). Catalysed by 2,3-bisphosphoglycerate-dependent phosphoglycerate mutase: gpmA (SACE_6967).
Step 5: 2-Phospho-D-glycerate <=> Phosphoenolpyruvate. 2-Phospho-D-glycerate <=> Phosphoenolpyruvate + H2O (R00658, EC 4.2.1.11). Catalysed by enolase 1/2/3: eno (SACE_0838).
Step 6: Phosphoenolpyruvate => Pyruvate. ATP + Pyruvate <=> ADP + Phosphoenolpyruvate (R00200, EC 2.7.1.40). Catalysed by pyruvate kinase: pyk3 (SACE_5720).

Reaction sequence 7
Step 1: L-Aspartate => 4-Phospho-L-aspartate. Reaction R00480 (lysC), as in step 1 of reaction sequence 2.
Step 2: 4-Phospho-L-aspartate => L-Aspartate 4-semialdehyde. Reaction R02291 (SACE_0283), as in step 2 of reaction sequence 2.
Step 3: L-Aspartate 4-semialdehyde => L-Homoserine. L-Homoserine + NAD+ <=> L-Aspartate 4-semialdehyde + NADH + H+ (R01773, EC 1.1.1.3). Catalysed by homoserine dehydrogenase: SACE_2236, thrA (SACE_6298). Alternatively: L-Homoserine + NADP+ <=> L-Aspartate 4-semialdehyde + NADPH + H+ (R01775, EC 1.1.1.3). Catalysed by homoserine dehydrogenase: SACE_2236, thrA.
Step 4: L-Homoserine => O-Phospho-L-homoserine. ATP + L-Homoserine <=> ADP + O-Phospho-L-homoserine (R01771, EC 2.7.1.39). Catalysed by homoserine kinase: thrB (SACE_6296).
Step 5: O-Phospho-L-homoserine => L-Threonine. O-Phospho-L-homoserine + H2O <=> L-Threonine + Orthophosphate (R01466, EC 4.2.3.1). Catalysed by threonine synthase: SACE_1007, thrC-like (SACE_1437), thrC (SACE_6297).

Reaction sequence 8
Step 1: D-Fructose 6-phosphate + D-Glyceraldehyde 3-phosphate <=> D-Erythrose 4-phosphate + D-Xylulose 5-phosphate (R01067, EC 2.2.1.1). Catalysed by transketolase: tkt (SACE_2160), tktA2 (SACE_3326), SACE_4350, SACE_4351, SACE_5762, SACE_5763.
Step 2: D-Erythrose 4-phosphate + D-Fructose 6-phosphate <=> Sedoheptulose 7-phosphate + D-Glyceraldehyde 3-phosphate. Sedoheptulose 7-phosphate + D-Glyceraldehyde 3-phosphate <=> D-Erythrose 4-phosphate + D-Fructose 6-phosphate (R08575, EC 2.2.1.2). Catalysed by transaldolase: tal (SACE_2159).
Step 3: Sedoheptulose 7-phosphate + D-Glyceraldehyde 3-phosphate <=> D-Ribose 5-phosphate + D-Xylulose 5-phosphate (R01641, EC 2.2.1.1). Catalysed by transketolase: tkt, tktA2, SACE_4350, SACE_4351, SACE_5762, SACE_5763.
Step 4: D-Xylulose 5-phosphate <=> D-Ribulose 5-phosphate. D-Ribulose 5-phosphate <=> D-Xylulose 5-phosphate (R01529, EC 5.1.3.1). Catalysed by ribulose-phosphate 3-epimerase: rpe (SACE_2120).
Step 5: D-Ribulose 5-phosphate <=> D-Ribose 5-phosphate. D-Ribose 5-phosphate <=> D-Ribulose 5-phosphate (R01056, EC 5.3.1.6). Catalysed by ribose 5-phosphate isomerase B: rpi (SACE_1349), SACE_4764, SACE_5216.

Reaction sequence 9
Step 1: 3-Phospho-D-glycerate <=> 3-Phosphonooxypyruvate. 3-Phospho-D-glycerate + NAD+ <=> 3-Phosphonooxypyruvate + NADH + H+ (R01513, EC 1.1.1.95). Catalysed by D-3-phosphoglycerate dehydrogenase / 2-oxoglutarate reductase: serA (SACE_4226), serA (SACE_4605), serA (SACE_5219), serA (SACE_6155).
Step 2: 3-Phosphonooxypyruvate <=> O-Phospho-L-serine. O-Phospho-L-serine + 2-Oxoglutarate <=> 3-Phosphonooxypyruvate + L-Glutamate (R04173, EC 2.6.1.52). Catalysed by phosphoserine aminotransferase: serC (SACE_0630).
Step 3: O-Phospho-L-serine => L-Serine. O-Phospho-L-serine + H2O <=> L-Serine + Orthophosphate (R00582, EC 3.1.3.3). Catalysed by phosphoserine phosphatase: serB (SACE_1188).

Reaction sequence 10
Step 1: Oxaloacetate + Acetyl-CoA => Citrate. Citrate + CoA <=> Acetyl-CoA + H2O + Oxaloacetate (R00351, EC 2.3.3.1). Catalysed by citrate synthase: citA (SACE_0633), gltA-2 (SACE_0649).
Step 2: Citrate => Isocitrate. Citrate <=> cis-Aconitate + H2O (R01325, EC 4.2.1.3). Catalysed by aconitate hydratase: acnA1 (SACE_3754), acn (SACE_3811), acnA (SACE_4339). Then: Isocitrate <=> cis-Aconitate + H2O (R01900, EC 4.2.1.3). Catalysed by aconitate hydratase: acnA1, acn, acnA. Alternatively: Citrate <=> Isocitrate (R01324, EC 4.2.1.3). Catalysed by aconitate hydratase: acnA1, acn, acnA.
Step 3: Isocitrate => 2-Oxoglutarate. Isocitrate + NADP+ <=> Oxalosuccinate + NADPH + H+ (R01899, EC 1.1.1.42). Catalysed by isocitrate dehydrogenase: icd-2 (SACE_6636). Then: Oxalosuccinate <=> 2-Oxoglutarate + CO2 (R00268, EC 1.1.1.42). Catalysed by isocitrate dehydrogenase: icd-2. Alternatively: Isocitrate + NADP+ <=> 2-Oxoglutarate + CO2 + NADPH + H+ (R00267, EC 1.1.1.42). Catalysed by isocitrate dehydrogenase: icd-2.

Reaction sequence 11
Step 1: L-Glutamate => L-Glutamyl 5-phosphate. ATP + L-Glutamate <=> ADP + L-Glutamyl 5-phosphate (R00239, EC 2.7.2.11). Catalysed by glutamate 5-kinase: proB (SACE_1417).
Step 2: L-Glutamyl 5-phosphate => L-Glutamate 5-semialdehyde. L-Glutamate 5-semialdehyde + Orthophosphate + NADP+ <=> L-Glutamyl 5-phosphate + NADPH + H+ (R03313, EC 1.2.1.41). Catalysed by glutamate-5-semialdehyde dehydrogenase: proA (SACE_1424).
Step 3: L-Glutamate 5-semialdehyde => (S)-1-Pyrroline-5-carboxylate. L-Glutamate 5-semialdehyde <=> (S)-1-Pyrroline-5-carboxylate + H2O (R03314). Non-enzymatic.
Step 4: (S)-1-Pyrroline-5-carboxylate => L-Proline. L-Proline + NADP+ <=> (S)-1-Pyrroline-5-carboxylate + NADPH + H+ (R01251, EC 1.5.1.2). Catalysed by pyrroline-5-carboxylate reductase: proC (SACE_6959).

Reaction sequence 12
Step 1: Carbamoyl phosphate + L-Ornithine => L-Citrulline. Carbamoyl phosphate + L-Ornithine <=> Orthophosphate + L-Citrulline (R01398, EC 2.1.3.3). Catalysed by ornithine carbamoyltransferase: SACE_4292, argF (SACE_5258).
Step 2: L-Citrulline + L-Aspartate => N-(L-Arginino)succinate. ATP + L-Citrulline + L-Aspartate <=> AMP + Diphosphate + N-(L-Arginino)succinate (R01954, EC 6.3.4.5). Catalysed by argininosuccinate synthase: argG (SACE_2917).
Step 3: N-(L-Arginino)succinate => L-Arginine + Fumarate. N-(L-Arginino)succinate <=> Fumarate + L-Arginine (R01086, EC 4.3.2.1). Catalysed by argininosuccinate lyase: argH (SACE_5256).

Reaction sequence 13
Step 1: L-Serine => O-Acetyl-L-serine. L-Serine + Acetyl-CoA <=> O-Acetyl-L-serine + CoA (R00586, EC 2.3.1.30). Catalysed by serine O-acetyltransferase: cysE (SACE_2889).
Step 2: O-Acetyl-L-serine + Hydrogen sulfide => L-Cysteine. O-Acetyl-L-serine + Hydrogen sulfide <=> L-Cysteine + Acetate (R00897, EC 2.5.1.47). Catalysed by cysteine synthase: cysK (SACE_2893), SACE_6924.

Reaction sequence 14
Step 1: L-Serine + L-Homocysteine => L-Cystathionine. L-Serine + L-Homocysteine <=> L-Cystathionine + H2O (R01290, EC 4.2.1.22). Catalysed by cystathionine beta-synthase: cysM2 (SACE_0899).
Step 2: L-Cystathionine => L-Cysteine. L-Cystathionine + H2O <=> L-Cysteine + Ammonia + 2-Oxobutanoate (R01001, EC 4.4.1.1). Catalysed by cystathionine gamma-lyase: SACE_6136.

Reaction sequence 15 (genes listed for only part of it)
Step 1: L-Aspartate => 4-Phospho-L-aspartate. Reaction R00480 (lysC), as in step 1 of reaction sequence 2.
Step 2: 4-Phospho-L-aspartate => L-Aspartate 4-semialdehyde. Reaction R02291 (SACE_0283), as in step 2 of reaction sequence 2.
Step 3: L-Aspartate 4-semialdehyde => L-Homoserine. Reaction R01773 (SACE_2236, thrA), as in step 3 of reaction sequence 7. Alternatively: Reaction R01775 (SACE_2236, thrA), as in step 3 of reaction sequence 7.
Step 4: L-Homoserine => O-Succinyl-L-homoserine. Reaction R01777. No gene is listed for this step.
Step 5: O-Succinyl-L-homoserine => L-Cystathionine. O-Succinyl-L-homoserine + L-Cysteine <=> L-Cystathionine + Succinate (R03260, EC 2.5.1.48). Catalysed by cystathionine gamma-synthase: metB (SACE_0902).
Step 6: From the product of step 3: L-Homoserine => O-Phospho-L-homoserine. Reaction R01771 (thrB), as in step 4 of reaction sequence 7.
Step 7: O-Phospho-L-homoserine => L-Cystathionine. Reaction R13363. No gene is listed for this step.
Step 8: L-Cystathionine => L-Homocysteine. L-Cystathionine + H2O <=> L-Homocysteine + Ammonia + Pyruvate (R01286, EC 4.4.1.13). Catalysed by cysteine-S-conjugate beta-lyase: patB (SACE_3049).
Step 9: L-Homocysteine => L-Methionine. 5-Methyltetrahydrofolate + L-Homocysteine <=> Tetrahydrofolate + L-Methionine (R00946, EC 2.1.1.13). Catalysed by 5-methyltetrahydrofolate--homocysteine methyltransferase: metH (SACE_3898). Alternatively: 5-Methyltetrahydropteroyltri-L-glutamate + L-Homocysteine <=> Tetrahydropteroyltri-L-glutamate + L-Methionine (R04405, EC 2.1.1.14). Catalysed by 5-methyltetrahydropteroyltriglutamate--homocysteine methyltransferase: metE (SACE_4744), metE (SACE_6349).

Reaction sequence 16 (genes listed for only part of it)
Step 1: Phosphoenolpyruvate + D-Erythrose 4-phosphate => 2-Dehydro-3-deoxy-D-arabino-heptonate 7-phosphate. Phosphoenolpyruvate + D-Erythrose 4-phosphate + H2O <=> 2-Dehydro-3-deoxy-D-arabino-heptonate 7-phosphate + Orthophosphate (R01826, EC 2.5.1.54). Catalysed by 3-deoxy-7-phosphoheptulonate synthase: aroG (SACE_1708), aroH (SACE_2874), aroH (SACE_4114), aroH (SACE_5545), SACE_6347.
Step 2: 2-Dehydro-3-deoxy-D-arabino-heptonate 7-phosphate => 3-Dehydroquinate. 2-Dehydro-3-deoxy-D-arabino-heptonate 7-phosphate <=> 3-Dehydroquinate + Orthophosphate (R03083, EC 4.2.3.4). Catalysed by 3-dehydroquinate synthase: aroB (SACE_2067).
Step 3: 3-Dehydroquinate => 3-Dehydroshikimate. 3-Dehydroquinate <=> 3-Dehydroshikimate + H2O (R03084, EC 4.2.1.10). Catalysed by 3-dehydroquinate dehydratase II: aroQ-2 (SACE_2068).
Step 4: 3-Dehydroshikimate => Shikimate. Reaction R02413. No gene is listed for this step.
Step 5: Shikimate => Shikimate 3-phosphate. ATP + Shikimate <=> ADP + Shikimate 3-phosphate (R02412, EC 2.7.1.71). Catalysed by shikimate kinase: aroK (SACE_2066).
Step 6: Shikimate 3-phosphate => 5-O-(1-Carboxyvinyl)-3-phosphoshikimate. Phosphoenolpyruvate + Shikimate 3-phosphate <=> Orthophosphate + 5-O-(1-Carboxyvinyl)-3-phosphoshikimate (R03460, EC 2.5.1.19). Catalysed by 3-phosphoshikimate 1-carboxyvinyltransferase: aroA (SACE_6435).
Step 7: 5-O-(1-Carboxyvinyl)-3-phosphoshikimate => Chorismate. 5-O-(1-Carboxyvinyl)-3-phosphoshikimate <=> Chorismate + Orthophosphate (R01714, EC 4.2.3.5). Catalysed by chorismate synthase: aroF (SACE_2065).

Reaction sequence 17
Step 1: Chorismate <=> Prephenate (R01715, EC 5.4.99.5). Catalysed by chorismate mutase: SACE_6683, aroH (SACE_7067).
Step 2: Prephenate => Phenylpyruvate. Prephenate <=> Phenylpyruvate + H2O + CO2 (R01373, EC 4.2.1.51, 4.2.1.91). Catalysed by cyclohexadienyl dehydratase: pheC (SACE_1605); prephenate dehydratase: pheA (SACE_0152).
Step 3: Phenylpyruvate => L-Phenylalanine. L-Phenylalanine + 2-Oxoglutarate <=> Phenylpyruvate + L-Glutamate (R00694, EC 2.6.1.1, 2.6.1.9). Catalysed by aspartate aminotransferase: aspC (SACE_6874); histidinol-phosphate aminotransferase: hisC2, cobC, hisC-1.

Reaction sequence 18
Step 1: Chorismate => Prephenate. Reaction R01715 (SACE_6683, aroH), as in step 1 of reaction sequence 17.
Step 2: Prephenate => 3-(4-Hydroxyphenyl)pyruvate. Prephenate + NAD+ <=> 3-(4-Hydroxyphenyl)pyruvate + CO2 + NADH + H+ (R01728, EC 1.3.1.12). Catalysed by prephenate dehydrogenase: tyrA (SACE_0231).
Step 3: 3-(4-Hydroxyphenyl)pyruvate => L-Tyrosine. L-Tyrosine + 2-Oxoglutarate <=> 3-(4-Hydroxyphenyl)pyruvate + L-Glutamate (R00734, EC 2.6.1.1, 2.6.1.9). Catalysed by aspartate aminotransferase: aspC; histidinol-phosphate aminotransferase: hisC2, cobC, hisC-1.

Reaction sequence 19 (genes listed for only part of it)
Step 1: Pyruvate => (R)-2-Methylmalate. Reaction R07399. No gene is listed for this step.
Step 2: (R)-2-Methylmalate => 2-Methylmaleate. (R)-2-Methylmalate <=> 2-Methylmaleate + H2O (R03896, EC 4.2.1.35). Catalysed by 3-isopropylmalate/(R)-2-methylmalate dehydratase large subunit: leuC (SACE_6144); 3-isopropylmalate/(R)-2-methylmalate dehydratase small subunit: leuD (SACE_6143).
Step 3: 2-Methylmaleate => D-erythro-3-Methylmalate. 2-Methylmaleate + H2O <=> D-erythro-3-Methylmalate (R03898, EC 4.2.1.35). Catalysed by 3-isopropylmalate/(R)-2-methylmalate dehydratase large subunit: leuC; 3-isopropylmalate/(R)-2-methylmalate dehydratase small subunit: leuD.
Step 4: D-erythro-3-Methylmalate => 2-Oxobutanoate. 2-Oxobutanoate + CO2 + NADH + H+ <=> D-erythro-3-Methylmalate + NAD+ (R00994, EC 1.1.1.85). Catalysed by 3-isopropylmalate dehydrogenase: leuB (SACE_3196), leuB (SACE_6154).

Reaction sequence 20 (genes listed for only part of it)
Step 1: D-Ribulose 5-phosphate + Formaldehyde <=> D-arabino-Hex-3-ulose 6-phosphate. Reaction R05338. No gene is listed for this step.
Step 2: D-arabino-Hex-3-ulose 6-phosphate <=> D-Fructose 6-phosphate. Reaction R05339. No gene is listed for this step.
Step 3: D-Fructose 6-phosphate <=> D-Fructose 1,6-bisphosphate. ATP + D-Fructose 6-phosphate <=> ADP + D-Fructose 1,6-bisphosphate (R00756, EC 2.7.1.11). Catalysed by ATP-dependent phosphofructokinase / diphosphate-dependent phosphofructokinase: pfkA (SACE_1704).
Step 4: D-Fructose 1,6-bisphosphate <=> D-Glyceraldehyde 3-phosphate. D-Fructose 1,6-bisphosphate <=> Glycerone phosphate + D-Glyceraldehyde 3-phosphate (R01068, EC 4.1.2.13). Catalysed by fructose 1,6-bisphosphate aldolase/phosphatase: SACE_2420; fructose-bisphosphate aldolase, class II: agaY (SACE_6318), fba (SACE_7180).

Further reactions
N-Acetyl-L-citrulline => L-Citrulline. N-Acetyl-L-citrulline + H2O <=> Acetate + L-Citrulline (R09107, EC 3.5.1.16). Catalysed by acetylornithine deacetylase: SACE_6656.
L-Threonine => 2-Oxobutanoate. L-Threonine <=> 2-Oxobutanoate + Ammonia (R00996, EC 4.3.1.19). Catalysed by threonine dehydratase: ilvA (SACE_0904), ilvA (SACE_4356).
L-Methionine => S-Adenosyl-L-methionine. Orthophosphate + Diphosphate + S-Adenosyl-L-methionine <=> ATP + L-Methionine + H2O (R00177, EC 2.5.1.6). Catalysed by S-adenosylmethionine synthetase: metK (SACE_2103), metK (SACE_3900).
L-Arginine => L-Ornithine + Urea. L-Arginine + H2O <=> L-Ornithine + Urea (R00551, EC 3.5.3.1). Catalysed by arginase: SACE_3360, rocF (SACE_4760).
L-Arogenate => L-Phenylalanine. L-Arogenate <=> L-Phenylalanine + H2O + CO2 (R00691, EC 4.2.1.51, 4.2.1.91). Catalysed by cyclohexadienyl dehydratase: pheC; prephenate dehydratase: pheA.
D-Ribose 5-phosphate => 5-Phospho-alpha-D-ribose 1-diphosphate. ATP + D-Ribose 5-phosphate <=> AMP + 5-Phospho-alpha-D-ribose 1-diphosphate (R01049, EC 2.7.6.1). Catalysed by ribose-phosphate pyrophosphokinase: prsA (SACE_0816), prsA (SACE_2398).
L-Aspartate 4-semialdehyde => L-2,4-Diaminobutanoate. L-Glutamate + L-Aspartate 4-semialdehyde <=> 2-Oxoglutarate + L-2,4-Diaminobutanoate (R06977, EC 2.6.1.76). Catalysed by diaminobutyrate-2-oxoglutarate transaminase: ectB (SACE_0484).
Pyruvate => Oxaloacetate. ATP + Pyruvate + HCO3- <=> ADP + Orthophosphate + Oxaloacetate (R00344, EC 6.4.1.1). Catalysed by pyruvate carboxylase: pyc (SACE_6118).
3-Methyl-2-oxobutanoic acid => alpha-Isopropylmalate. alpha-Isopropylmalate + CoA <=> Acetyl-CoA + 3-Methyl-2-oxobutanoic acid + H2O (R01213, EC 2.3.3.13). Catalysed by 2-isopropylmalate synthase: leuA (SACE_0274), leuA2 (SACE_5707), leuA2 (SACE_6151).
alpha-Isopropylmalate => (2R,3S)-3-Isopropylmalate. (2R,3S)-3-Isopropylmalate <=> alpha-Isopropylmalate (R10170, EC 4.2.1.33). Catalysed by 3-isopropylmalate/(R)-2-methylmalate dehydratase large subunit: leuC; 3-isopropylmalate/(R)-2-methylmalate dehydratase small subunit: leuD.
(2R,3S)-3-Isopropylmalate => 4-Methyl-2-oxopentanoate. (2R,3S)-3-Isopropylmalate + NAD+ <=> 4-Methyl-2-oxopentanoate + CO2 + NADH + H+ (R10052, EC 1.1.1.85). Catalysed by 3-isopropylmalate dehydrogenase: leuB.
L-Aspartate <=> Oxaloacetate. L-Aspartate + 2-Oxoglutarate <=> Oxaloacetate + L-Glutamate (R00355, EC 2.6.1.1). Catalysed by aspartate aminotransferase: aspC.
L-Aspartate => L-Asparagine. ATP + L-Aspartate + L-Glutamine + H2O <=> AMP + Diphosphate + L-Asparagine + L-Glutamate (R00578, EC 6.3.5.4). Catalysed by asparagine synthase (glutamine-hydrolysing): asn1 (SACE_1677), asnB-1 (SACE_6091).
L-Glutamate => L-Glutamine. ATP + L-Glutamate + Ammonia <=> ADP + Orthophosphate + L-Glutamine (R00253, EC 6.3.1.2). Catalysed by glutamine synthetase: glnA2 (SACE_1613), glnA-1 (SACE_1623), SACE_3095, glnA4 (SACE_5355).
L-Glutamine => L-Glutamate. 2 L-Glutamate + NADP+ <=> L-Glutamine + 2-Oxoglutarate + NADPH + H+ (R00114, EC 1.4.1.13). Catalysed by glutamate synthase (NADPH) large chain: gltB (SACE_3998), gltB (SACE_5742); glutamate synthase (NADPH) small chain: SACE_3997, SACE_5741.
L-Threonine <=> Glycine. L-Threonine <=> Glycine + Acetaldehyde (R00751, EC 4.1.2.48). Catalysed by threonine aldolase: ltaE (SACE_7162).
Glycine <=> L-Serine. 5,10-Methylenetetrahydrofolate + Glycine + H2O <=> Tetrahydrofolate + L-Serine (R00945, EC 2.1.2.1). Catalysed by glycine hydroxymethyltransferase: glyA2 (SACE_4495), glyA2 (SACE_5702).
L-Serine => Pyruvate. L-Serine <=> Pyruvate + Ammonia (R00220, EC 4.3.1.17, 4.3.1.19). Catalysed by L-serine dehydratase: sdaA (SACE_4501), sdaA (SACE_6377); threonine dehydratase: ilvA.
(S)-1-Pyrroline-5-carboxylate => L-Proline. L-Proline + NAD+ <=> (S)-1-Pyrroline-5-carboxylate + NADH + H+ (R01248, EC 1.5.1.2). Catalysed by pyrroline-5-carboxylate reductase: proC.
O-Phospho-L-serine => L-Cysteine. O-Phospho-L-serine + Hydrogen sulfide <=> L-Cysteine + Orthophosphate (R07274, EC 2.5.1.47). Catalysed by cysteine synthase: cysK, SACE_6924.
L-Histidinol => L-Histidine. L-Histidinol + 2 NAD+ + H2O <=> L-Histidine + 2 NADH + 2 H+ (R01158, EC 1.1.1.23). Catalysed by histidinol dehydrogenase: hisD.
L-Leucine <=> 4-Methyl-2-oxopentanoate. L-Leucine + 2-Oxoglutarate <=> 4-Methyl-2-oxopentanoate + L-Glutamate (R01090, EC 2.6.1.42). Catalysed by branched-chain amino acid aminotransferase: SACE_1646.

Name of this pathway: Biosynthesis of amino acids - Saccharopolyspora erythraea
KEGG pathway sen01230
Class: Pathway map

Modules complete in this genome
Valine/isoleucine biosynthesis, pyruvate => valine / 2-oxobutanoate => isoleucine (M00019)
Serine biosynthesis, glycerate-3P => serine (M00020)
Cysteine biosynthesis, serine => cysteine (M00021)
Tryptophan biosynthesis, chorismate => tryptophan (M00023)
Histidine biosynthesis, PRPP => histidine (M00026)
Ornithine biosynthesis, glutamate => ornithine (M00028)
Ectoine biosynthesis, aspartate => ectoine (M00033)
Cysteine biosynthesis, homocysteine + serine => cysteine (M00338)
Citrate cycle, first carbon oxidation, oxaloacetate => 2-oxoglutarate (M00010)
Glycolysis, core module involving three-carbon compounds (M00002)
PRPP biosynthesis, ribose-5P => PRPP (M00005)
Pentose phosphate pathway, non-oxidative phase, fructose-6P => ribose-5P (M00007)
Proline biosynthesis, glutamate => proline (M00015)
Lysine biosynthesis, succinyl-DAP pathway, aspartate => lysine (M00016)
Threonine biosynthesis, aspartate => homoserine => threonine (M00018)
Isoleucine biosynthesis, threonine => 2-oxobutanoate => isoleucine (M00570)
Leucine biosynthesis, 2-oxoisovalerate => 2-oxoisocaproate (M00432)
Arginine biosynthesis, ornithine => arginine (M00844)
